Organism: Homo sapiens
Category: Metabolic

Description
A triglyceride (TG, triacylglycerol, TAG, or triacylglyceride) is an ester derived from glycerol and three fatty acids. Triglycerides are the main constituents of body fat in humans and other animals, as well as vegetable fat. They are also present in the blood to enable the bidirectional transference of adipose fat and blood glucose from the liver, and are a major component of human skin oils. (Wikipedia) De novo biosynthesis of triglycerides is also known as the phosphatidic acid pathway, and it is mainly associated with the liver and adipose tissue. All membrane-localized enzymes are coloured dark green in the image. First, dihydroxyacetone phosphate (or glycerone phosphate) from glycolysis is used by the cytosolic enzyme glycerol-3-phosphate dehydrogenase [NAD(+)] to synthesize sn-glycerol 3-phosphate. Second, the mitochondrial outer membrane enzyme glycerol-3-phosphate acyltransferase esterifies an acyl-group to the sn-1 position of sn-glycerol 3-phosphate to form 1-acyl-sn-glycerol 3-phosphate (lysophosphatidic acid or LPA). The next three steps are localized to the endoplasmic reticulum membrane. The enzyme 1-acyl-sn-glycerol-3-phosphate acyltransferase converts LPA into phosphatidic acid (1,2-diacyl-sn-glycerol 3-phosphate) by esterifying an acyl-group to the sn-2 position of the glycerol backbone. Next, magnesium-dependent phosphatidate phosphatase catalyzes the conversion of phosphatidic acid into diacylglycerol. Last, the enzyme diacylglycerol O-acyltransferase synthesizes triacylglycerol from diacylglycerol and a fatty acyl-CoA.

Steps
1. NADH + Dihydroxyacetone phosphate + Hydrogen Ion => NAD + Glycerol 3-phosphate; catalysed by Glycerol-3-phosphate dehydrogenase [NAD(+)], cytoplasmic (GPD1)
2. Oleoyl-CoA + Glycerol 3-phosphate => Coenzyme A + LPA(18:1(9Z)/0:0); catalysed by Glycerol-3-phosphate acyltransferase 1, mitochondrial (GPAM)
3. LPA(18:1(9Z)/0:0) + Arachidonyl-CoA => Coenzyme A + PA(18:1(9Z)/20:4(5Z,8Z,11Z,14Z)); catalysed by 1-acyl-sn-glycerol-3-phosphate acyltransferase alpha (AGPAT1)
4. PA(18:1(9Z)/20:4(5Z,8Z,11Z,14Z)) + Water => DG(18:1(9Z)/20:4(5Z,8Z,11Z,14Z)/0:0) + Phosphate; catalysed by Phosphatidate phosphatase LPIN1 (LPIN1)
5. DG(18:1(9Z)/20:4(5Z,8Z,11Z,14Z)/0:0) + Docosadienoyl-CoA => TG(18:1(9Z)/20:4(5Z,8Z,11Z,14Z)/22:2(13Z,16Z)) + Coenzyme A; catalysed by Diacylglycerol O-acyltransferase 1 (DGAT1)

Linked pathways
Glycolysis via Dihydroxyacetone phosphate

Proteins
Glycerol-3-phosphate acyltransferase 1, mitochondrial (GPAM, Q9HCL2); Glycerol-3-phosphate dehydrogenase [NAD(+)], cytoplasmic (GPD1, P21695); 1-acyl-sn-glycerol-3-phosphate acyltransferase alpha (AGPAT1, Q99943); Diacylglycerol O-acyltransferase 1 (DGAT1, O75907); Phosphatidate phosphatase LPIN1 (LPIN1, Q14693)

Metabolites
Arachidonyl-CoA; Coenzyme A; DG(18:1(9Z)/20:4(5Z,8Z,11Z,14Z)/0:0); Dihydroxyacetone phosphate; Docosadienoyl-CoA; Glycerol 3-phosphate; Hydrogen Ion; LPA(18:1(9Z)/0:0); NAD; NADH; Oleoyl-CoA; PA(18:1(9Z)/20:4(5Z,8Z,11Z,14Z)); Phosphate; TG(18:1(9Z)/20:4(5Z,8Z,11Z,14Z)/22:2(13Z,16Z)); Water

References
PMID 18238778, PMID 21873652, PMID 16214399, PMID 8944226, PMID 24549054, PMID 7772607, PMID 14702039, PMID 17974005

Pathway: De Novo Triacylglycerol Biosynthesis TG(18:1(9Z)/20:4(5Z,8Z,11Z,14Z)/22:2(13Z,16Z)) (SMP0022404, PW023279)